H. sapiens Recon 1 (pascalaldo/bigg_models_data): Triacylglycerol Synthesis
Organism: Homo sapiens
13 reactions and 24 genes.

reaction | equation | compartment | EC | gene rule | PMID
DHAPA: dihydroxyacetone phosphate acyltransferase | R total Coenzyme A + Dihydroxyacetone phosphate → acyl-dihydroxyacetone phosphate + CoA | cytosol | 2.3.1.42 | GNPAT | 9459311
DHAPAx: dihydroxyacetone phosphate acyltransferase | R total Coenzyme A + Dihydroxyacetone phosphate → acyl-dihydroxyacetone phosphate + CoA | peroxisome | 2.3.1.42 | GNPAT | 9459311
GPAM_hs: glycerol-3-phosphate acyltransferase | R total Coenzyme A + Glycerol 3-phosphate → lysophosphatidic acid (homo sapiens) + CoA | cytosol | 2.3.1.15 | GPAM | -
AGPAT1: _1-acylglycerol-3-phosphate O-acyltransferase 1 | R total 2 coenzyme A + lysophosphatidic acid (homo sapiens) → CoA + phosphatidic acid (homo sapiens) | cytosol | 2.3.1.51 | (AGPAT5) or (AGPAT3) or (AGPAT4) or (AGPAT3) or (AGPAT2) or (AGPAT1) or (GPAT4) | -
PPAP: phosphatidic acid phosphatase | H2O + phosphatidic acid (homo sapiens) → diacylglycerol (homo sapiens) + Phosphate | cytosol | 3.1.3.4 | (PLPP2) or (PLPP3) or (PLPP1) or (PLPP1) | -
DGAT: diacylglycerol acyltransferase | R total 3 Coenzyme A + diacylglycerol (homo sapiens) → CoA + triacylglycerol (homo sapiens) | cytosol | - | (DGAT2) or (DGAT1) | 11481335
LPS: lipase | H2O + triacylglycerol (homo sapiens) → R total 3 position + diacylglycerol (homo sapiens) + H+ | cytosol | 3.1.1.3 | LPL | 1969408
LPS2: lipase | diacylglycerol (homo sapiens) + H2O → R total + H+ + monoacylglycerol 2 (homo sapiens) | cytosol | 3.1.1.3 | LPL | 1969408
LPS3: lipase | H2O + monoacylglycerol 2 (homo sapiens) → R total 2 position + Glycerol + H+ | cytosol | 3.1.1.23 | (MGLL) or (MGLL) | 9495531
MOGAT: monoacylglycerol acyltransferase | R total Coenzyme A + monoacylglycerol 2 (homo sapiens) → CoA + diacylglycerol (homo sapiens) | cytosol | - | (MOGAT2) or (MOGAT1) | -
GPAMm_hs: glycerol-3-phosphate acyltransferase | R total Coenzyme A + Glycerol 3-phosphate → lysophosphatidic acid (homo sapiens) + CoA | mitochondria | 2.3.1.15 | GPAM | -
LPS4e: phospholipase | H2O + phosphatidylglycerol (homo sapiens) → 1 acyl phosphoglycerol + R total 2 position + H+ | extraorganism | - | PLA2G3 | 10713052
LPSe: lipase | H2O + triacylglycerol (homo sapiens) → R total 3 position + diacylglycerol (homo sapiens) + H+ | extraorganism | 3.1.1.3 | (PNLIPRP2) or (PNLIPRP1) or (LIPF) or (LIPC) or (LIPG) or (PNLIP) | 3304425, 1379598, 2753032, 10318835, 1783385

Genes: AGPAT5, AGPAT3, AGPAT4, AGPAT2, AGPAT1, GPAT4, DGAT2, DGAT1, GNPAT, GPAM, LPL, MGLL, PLA2G3, PNLIPRP2, PNLIPRP1, LIPF, LIPC, LIPG, PNLIP, MOGAT2, MOGAT1, PLPP2, PLPP3, PLPP1